# Carbon fixation pathways in prokaryotes - Bacillus cereus FT9
KEGG pathway bcef00720
Organism: Bacillus cereus FT9 (Prokaryotes > Bacteria > Bacilli > Bacillus)
Derived from the reference map by orthology, which does not show that the pathway is active here.
Class: Metabolism > Energy metabolism

Reductive citrate cycle (Arnon-Buchanan cycle) (module M00173, partly present):
1) Acetyl-CoA => Pyruvate. 2 Reduced ferredoxin + Acetyl-CoA + CO2 + 2 H+ <=> 2 Oxidized ferredoxin + Pyruvate + CoA (R01196, EC 1.2.7.11). Catalysed by 2-oxoglutarate/2-oxoacid ferredoxin oxidoreductase subunit alpha: BcrFT9_02903; 2-oxoglutarate/2-oxoacid ferredoxin oxidoreductase subunit beta: BcrFT9_02902.
2) Pyruvate => Phosphoenolpyruvate. Reaction R00199 or R00206. No gene is listed for this step.
3) Phosphoenolpyruvate => Oxaloacetate. Reaction R00345. No gene is listed for this step.
- Alternative to steps 2-3: Pyruvate => Oxaloacetate. ATP + Pyruvate + HCO3- <=> ADP + Orthophosphate + Oxaloacetate (R00344, EC 6.4.1.1). Catalysed by pyruvate carboxylase: BcrFT9_03061.
4) Oxaloacetate => (S)-Malate. (S)-Malate + NAD+ <=> Oxaloacetate + NADH + H+ (R00342, EC 1.1.1.37). Catalysed by malate dehydrogenase: BcrFT9_03640.
5) (S)-Malate <=> Fumarate. (S)-Malate <=> Fumarate + H2O (R01082, EC 4.2.1.2). Catalysed by fumarate hydratase, class I: BcrFT9_00449; fumarate hydratase, class II: BcrFT9_01454.
6) Fumarate <=> Succinate. Quinone + Succinate <=> Hydroquinone + Fumarate (R02164, EC 1.3.5.1). Catalysed by succinate dehydrogenase flavoprotein subunit: BcrFT9_03578; succinate dehydrogenase iron-sulfur subunit: BcrFT9_03577; succinate dehydrogenase cytochrome b subunit: BcrFT9_03579.
7) Succinate => Succinyl-CoA. ATP + Succinate + CoA <=> ADP + Orthophosphate + Succinyl-CoA (R00405, EC 6.2.1.5). Catalysed by succinyl-CoA synthetase alpha subunit: BcrFT9_02960; succinyl-CoA synthetase beta subunit: BcrFT9_02961.
8) Succinyl-CoA => 2-Oxoglutarate. 2 Reduced ferredoxin + Succinyl-CoA + CO2 + 2 H+ <=> 2 Oxidized ferredoxin + 2-Oxoglutarate + CoA (R01197, EC 1.2.7.11, 1.2.7.3). Catalysed by 2-oxoglutarate/2-oxoacid ferredoxin oxidoreductase subunit alpha: BcrFT9_02903; 2-oxoglutarate/2-oxoacid ferredoxin oxidoreductase subunit beta: BcrFT9_02902.
9) 2-Oxoglutarate => Isocitrate. Isocitrate + NADP+ <=> 2-Oxoglutarate + CO2 + NADPH + H+ (R00267, EC 1.1.1.42). Catalysed by isocitrate dehydrogenase: BcrFT9_03641.
10) Isocitrate => cis-Aconitate. Isocitrate <=> cis-Aconitate + H2O (R01900, EC 4.2.1.3). Catalysed by aconitate hydratase A / 2-methylisocitrate dehydratase: BcrFT9_02760.
11) cis-Aconitate => Citrate. Citrate <=> cis-Aconitate + H2O (R01325, EC 4.2.1.3). Catalysed by aconitate hydratase A / 2-methylisocitrate dehydratase: BcrFT9_02760.
12) Citrate => (3S)-Citryl-CoA. Reaction R01322. No gene is listed for this step.
13) (3S)-Citryl-CoA => Oxaloacetate + Acetyl-CoA. Reaction R00354. No gene is listed for this step.

Further reactions:
- Acetyl-CoA => Malonyl-CoA. ATP + Acetyl-CoA + HCO3- <=> ADP + Orthophosphate + Malonyl-CoA (R00742, EC 6.4.1.2). Catalysed by acetyl-CoA carboxylase, biotin carboxylase subunit: BcrFT9_03284; acetyl-CoA carboxylase carboxyl transferase subunit beta: BcrFT9_03646.
- (S)-Methylmalonyl-CoA => (R)-Methylmalonyl-CoA. (R)-Methylmalonyl-CoA <=> (S)-Methylmalonyl-CoA (R02765, EC 5.1.99.1). Catalysed by methylmalonyl-CoA/ethylmalonyl-CoA epimerase: BcrFT9_01570.
- Acetoacetyl-CoA => Acetyl-CoA. 2 Acetyl-CoA <=> CoA + Acetoacetyl-CoA (R00238, EC 2.3.1.9). Catalysed by acetyl-CoA C-acetyltransferase: BcrFT9_04289, BcrFT9_02769, BcrFT9_03134.
- Formate + Tetrahydrofolate => 10-Formyltetrahydrofolate. Tetrahydrofolate + Formate + ATP <=> ADP + Orthophosphate + 10-Formyltetrahydrofolate (R00943, EC 6.3.4.3). Catalysed by formate--tetrahydrofolate ligase: BcrFT9_01715.
- 10-Formyltetrahydrofolate => 5,10-Methenyltetrahydrofolate. 5,10-Methenyltetrahydrofolate + H2O <=> 10-Formyltetrahydrofolate + H+ (R01655, EC 3.5.4.9). Catalysed by methylenetetrahydrofolate dehydrogenase (NADP+) / methenyltetrahydrofolate cyclohydrolase: BcrFT9_03281.
- 5,10-Methenyltetrahydrofolate => 5,10-Methylenetetrahydrofolate. 5,10-Methylenetetrahydrofolate + NADP+ <=> 5,10-Methenyltetrahydrofolate + NADPH (R01220, EC 1.5.1.5). Catalysed by methylenetetrahydrofolate dehydrogenase (NADP+) / methenyltetrahydrofolate cyclohydrolase: BcrFT9_03281.
- Acetyl-CoA <=> Acetyl phosphate. Acetyl-CoA + Orthophosphate <=> CoA + Acetyl phosphate (R00230, EC 2.3.1.8). Catalysed by phosphate acetyltransferase: BcrFT9_04325.
- Acetate => Acetyl-CoA. ATP + Acetate + CoA <=> AMP + Diphosphate + Acetyl-CoA (R00235, EC 6.2.1.1). Catalysed by acetyl-CoA synthetase: BcrFT9_02002, BcrFT9_03682, BcrFT9_03698.
